blankName (saracardoso/Metabolic_Models): Protein assembly
Organism: Homo sapiens
24 reactions and 13 genes.

1. MAR05151
   1827 ATP + 13 glycyl-tRNA(gly) + 1828 H2O + 63 L-alanyl-tRNA(ala) + 27 L-arginyl-tRNA(arg) + 17 L-asparaginyl-tRNA(asn) + 36 L-aspartyl-tRNA(asp) + 35 L-cysteinyl-tRNA(cys) + 20 L-glutaminyl-tRNA(gln) + 62 L-glutamyl-tRNA(glu) + 16 L-histidyl-tRNA(his) + 9 L-isoleucyl-tRNA(ile) + 64 L-leucyl-tRNA(leu) + 60 L-lysyl-tRNA(lys) + 7 L-methionyl-tRNA(met) + 35 L-phenylalanyl-tRNA(phe) + 24 L-prolyl-tRNA(pro) + 28 L-seryl-tRNA(ser) + 29 L-threonyl-tRNA(thr) + 2 L-tryptophanyl-tRNA(trp) + 19 L-tyrosyl-tRNA(tyr) + 43 L-valyl-tRNA(val) => 1827 ADP + albumin + 2425 H+ + 1827 Pi + 63 tRNA(ala) + 27 tRNA(arg) + 17 tRNA(asn) + 36 tRNA(asp) + 35 tRNA(cys) + 20 tRNA(gln) + 62 tRNA(glu) + 13 tRNA(gly) + 16 tRNA(his) + 9 tRNA(ile) + 64 tRNA(leu) + 60 tRNA(lys) + 7 tRNA(met) + 35 tRNA(phe) + 24 tRNA(pro) + 28 tRNA(ser) + 29 tRNA(thr) + 2 tRNA(trp) + 19 tRNA(tyr) + 43 tRNA(val)  (cytosol)
   Genes: ALB Closed in the default model.

2. MAR05152
   1269 ATP + 16 glycyl-tRNA(gly) + 1270 H2O + 34 L-alanyl-tRNA(ala) + 16 L-arginyl-tRNA(arg) + 19 L-asparaginyl-tRNA(asn) + 25 L-aspartyl-tRNA(asp) + 3 L-cysteinyl-tRNA(cys) + 17 L-glutaminyl-tRNA(gln) + 29 L-glutamyl-tRNA(glu) + 9 L-histidyl-tRNA(his) + 20 L-isoleucyl-tRNA(ile) + 59 L-leucyl-tRNA(leu) + 26 L-lysyl-tRNA(lys) + 14 L-methionyl-tRNA(met) + 25 L-phenylalanyl-tRNA(phe) + 16 L-prolyl-tRNA(pro) + 30 L-seryl-tRNA(ser) + 29 L-threonyl-tRNA(thr) + 3 L-tryptophanyl-tRNA(trp) + 9 L-tyrosyl-tRNA(tyr) + 24 L-valyl-tRNA(val) => 1269 ADP + antichymotrypsin + 1680 H+ + 1269 Pi + 34 tRNA(ala) + 16 tRNA(arg) + 19 tRNA(asn) + 25 tRNA(asp) + 3 tRNA(cys) + 17 tRNA(gln) + 29 tRNA(glu) + 16 tRNA(gly) + 9 tRNA(his) + 20 tRNA(ile) + 59 tRNA(leu) + 26 tRNA(lys) + 14 tRNA(met) + 25 tRNA(phe) + 16 tRNA(pro) + 30 tRNA(ser) + 29 tRNA(thr) + 3 tRNA(trp) + 9 tRNA(tyr) + 24 tRNA(val)  (cytosol)
   Genes: SERPINA3 Closed in the default model.

3. MAR05153
   1254 ATP + 24 glycyl-tRNA(gly) + 1255 H2O + 26 L-alanyl-tRNA(ala) + 7 L-arginyl-tRNA(arg) + 19 L-asparaginyl-tRNA(asn) + 24 L-aspartyl-tRNA(asp) + 3 L-cysteinyl-tRNA(cys) + 18 L-glutaminyl-tRNA(gln) + 32 L-glutamyl-tRNA(glu) + 13 L-histidyl-tRNA(his) + 20 L-isoleucyl-tRNA(ile) + 51 L-leucyl-tRNA(leu) + 34 L-lysyl-tRNA(lys) + 10 L-methionyl-tRNA(met) + 27 L-phenylalanyl-tRNA(phe) + 19 L-prolyl-tRNA(pro) + 25 L-seryl-tRNA(ser) + 30 L-threonyl-tRNA(thr) + 3 L-tryptophanyl-tRNA(trp) + 6 L-tyrosyl-tRNA(tyr) + 27 L-valyl-tRNA(val) => 1254 ADP + antitrypsin + 1657 H+ + 1254 Pi + 26 tRNA(ala) + 7 tRNA(arg) + 19 tRNA(asn) + 24 tRNA(asp) + 3 tRNA(cys) + 18 tRNA(gln) + 32 tRNA(glu) + 24 tRNA(gly) + 13 tRNA(his) + 20 tRNA(ile) + 51 tRNA(leu) + 34 tRNA(lys) + 10 tRNA(met) + 27 tRNA(phe) + 19 tRNA(pro) + 25 tRNA(ser) + 30 tRNA(thr) + 3 tRNA(trp) + 6 tRNA(tyr) + 27 tRNA(val)  (cytosol)
   Genes: SERPINA1

4. MAR05154
   13683 ATP + 207 glycyl-tRNA(gly) + 13684 H2O + 275 L-alanyl-tRNA(ala) + 150 L-arginyl-tRNA(arg) + 247 L-asparaginyl-tRNA(asn) + 233 L-aspartyl-tRNA(asp) + 25 L-cysteinyl-tRNA(cys) + 230 L-glutaminyl-tRNA(gln) + 298 L-glutamyl-tRNA(glu) + 115 L-histidyl-tRNA(his) + 285 L-isoleucyl-tRNA(ile) + 533 L-leucyl-tRNA(leu) + 357 L-lysyl-tRNA(lys) + 79 L-methionyl-tRNA(met) + 224 L-phenylalanyl-tRNA(phe) + 171 L-prolyl-tRNA(pro) + 392 L-seryl-tRNA(ser) + 300 L-threonyl-tRNA(thr) + 37 L-tryptophanyl-tRNA(trp) + 151 L-tyrosyl-tRNA(tyr) + 252 L-valyl-tRNA(val) => 13683 ADP + apoB100 + 18220 H+ + 13683 Pi + 275 tRNA(ala) + 150 tRNA(arg) + 247 tRNA(asn) + 233 tRNA(asp) + 25 tRNA(cys) + 230 tRNA(gln) + 298 tRNA(glu) + 207 tRNA(gly) + 115 tRNA(his) + 285 tRNA(ile) + 533 tRNA(leu) + 357 tRNA(lys) + 79 tRNA(met) + 224 tRNA(phe) + 171 tRNA(pro) + 392 tRNA(ser) + 300 tRNA(thr) + 37 tRNA(trp) + 151 tRNA(tyr) + 252 tRNA(val)  (cytosol)
   Genes: APOB Closed in the default model.

5. MAR05155
   372 ATP + 6 glycyl-tRNA(gly) + 373 H2O + 11 L-alanyl-tRNA(ala) + 9 L-arginyl-tRNA(arg) + L-asparaginyl-tRNA(asn) + 8 L-aspartyl-tRNA(asp) + 2 L-cysteinyl-tRNA(cys) + 7 L-glutaminyl-tRNA(gln) + 5 L-glutamyl-tRNA(glu) + L-histidyl-tRNA(his) + 4 L-isoleucyl-tRNA(ile) + 20 L-leucyl-tRNA(leu) + 4 L-lysyl-tRNA(lys) + 5 L-methionyl-tRNA(met) + 3 L-phenylalanyl-tRNA(phe) + 9 L-prolyl-tRNA(pro) + 8 L-seryl-tRNA(ser) + 6 L-threonyl-tRNA(thr) + 4 L-tyrosyl-tRNA(tyr) + 11 L-valyl-tRNA(val) => 372 ADP + apo-[ACP] + 496 H+ + 372 Pi + 11 tRNA(ala) + 9 tRNA(arg) + tRNA(asn) + 8 tRNA(asp) + 2 tRNA(cys) + 7 tRNA(gln) + 5 tRNA(glu) + 6 tRNA(gly) + tRNA(his) + 4 tRNA(ile) + 20 tRNA(leu) + 4 tRNA(lys) + 5 tRNA(met) + 3 tRNA(phe) + 9 tRNA(pro) + 8 tRNA(ser) + 6 tRNA(thr) + 4 tRNA(tyr) + 11 tRNA(val)  (cytosol) Closed in the default model.

6. MAR05156
   261 ATP + 3 glycyl-tRNA(gly) + 262 H2O + 3 L-alanyl-tRNA(ala) + L-arginyl-tRNA(arg) + L-asparaginyl-tRNA(asn) + 13 L-aspartyl-tRNA(asp) + L-cysteinyl-tRNA(cys) + 3 L-glutaminyl-tRNA(gln) + 9 L-glutamyl-tRNA(glu) + L-histidyl-tRNA(his) + 8 L-isoleucyl-tRNA(ile) + 10 L-leucyl-tRNA(leu) + 7 L-lysyl-tRNA(lys) + 5 L-methionyl-tRNA(met) + 3 L-phenylalanyl-tRNA(phe) + 5 L-prolyl-tRNA(pro) + 3 L-seryl-tRNA(ser) + L-threonyl-tRNA(thr) + 4 L-tyrosyl-tRNA(tyr) + 6 L-valyl-tRNA(val) => 261 ADP + 334 H+ + mitoApo-[ACP] + 261 Pi + 3 tRNA(ala) + tRNA(arg) + tRNA(asn) + 13 tRNA(asp) + tRNA(cys) + 3 tRNA(gln) + 9 tRNA(glu) + 3 tRNA(gly) + tRNA(his) + 8 tRNA(ile) + 10 tRNA(leu) + 7 tRNA(lys) + 5 tRNA(met) + 3 tRNA(phe) + 5 tRNA(pro) + 3 tRNA(ser) + tRNA(thr) + 4 tRNA(tyr) + 6 tRNA(val)  (cytosol) Closed in the default model.

7. MAR05157
   249 ATP + 3 glycyl-tRNA(gly) + 250 H2O + 5 L-alanyl-tRNA(ala) + 4 L-arginyl-tRNA(arg) + L-asparaginyl-tRNA(asn) + 4 L-aspartyl-tRNA(asp) + 3 L-glutaminyl-tRNA(gln) + 8 L-glutamyl-tRNA(glu) + 4 L-isoleucyl-tRNA(ile) + 12 L-leucyl-tRNA(leu) + 9 L-lysyl-tRNA(lys) + 2 L-methionyl-tRNA(met) + 4 L-phenylalanyl-tRNA(phe) + 4 L-prolyl-tRNA(pro) + 9 L-seryl-tRNA(ser) + 3 L-threonyl-tRNA(thr) + L-tryptophanyl-tRNA(trp) + 7 L-valyl-tRNA(val) => 249 ADP + apoC1 + 333 H+ + 249 Pi + 5 tRNA(ala) + 4 tRNA(arg) + tRNA(asn) + 4 tRNA(asp) + 3 tRNA(gln) + 8 tRNA(glu) + 3 tRNA(gly) + 4 tRNA(ile) + 12 tRNA(leu) + 9 tRNA(lys) + 2 tRNA(met) + 4 tRNA(phe) + 4 tRNA(pro) + 9 tRNA(ser) + 3 tRNA(thr) + tRNA(trp) + 7 tRNA(val)  (cytosol)
   Genes: APOC1

8. MAR05158
   303 ATP + 5 glycyl-tRNA(gly) + 304 H2O + 7 L-alanyl-tRNA(ala) + 2 L-arginyl-tRNA(arg) + L-asparaginyl-tRNA(asn) + 4 L-aspartyl-tRNA(asp) + 8 L-glutaminyl-tRNA(gln) + 8 L-glutamyl-tRNA(glu) + L-isoleucyl-tRNA(ile) + 15 L-leucyl-tRNA(leu) + 6 L-lysyl-tRNA(lys) + 3 L-methionyl-tRNA(met) + 4 L-phenylalanyl-tRNA(phe) + 5 L-prolyl-tRNA(pro) + 9 L-seryl-tRNA(ser) + 10 L-threonyl-tRNA(thr) + L-tryptophanyl-tRNA(trp) + 5 L-tyrosyl-tRNA(tyr) + 7 L-valyl-tRNA(val) => 303 ADP + apoC2 + 400 H+ + 303 Pi + 7 tRNA(ala) + 2 tRNA(arg) + tRNA(asn) + 4 tRNA(asp) + 8 tRNA(gln) + 8 tRNA(glu) + 5 tRNA(gly) + tRNA(ile) + 15 tRNA(leu) + 6 tRNA(lys) + 3 tRNA(met) + 4 tRNA(phe) + 5 tRNA(pro) + 9 tRNA(ser) + 10 tRNA(thr) + tRNA(trp) + 5 tRNA(tyr) + 7 tRNA(val)  (cytosol)
   Genes: APOC2 Closed in the default model.

9. MAR05159
   297 ATP + 3 glycyl-tRNA(gly) + 298 H2O + 15 L-alanyl-tRNA(ala) + 4 L-arginyl-tRNA(arg) + 7 L-aspartyl-tRNA(asp) + 6 L-glutaminyl-tRNA(gln) + 5 L-glutamyl-tRNA(glu) + L-histidyl-tRNA(his) + 11 L-leucyl-tRNA(leu) + 6 L-lysyl-tRNA(lys) + 3 L-methionyl-tRNA(met) + 4 L-phenylalanyl-tRNA(phe) + 3 L-prolyl-tRNA(pro) + 12 L-seryl-tRNA(ser) + 5 L-threonyl-tRNA(thr) + 3 L-tryptophanyl-tRNA(trp) + 2 L-tyrosyl-tRNA(tyr) + 9 L-valyl-tRNA(val) => 297 ADP + apoC3 + 394 H+ + 297 Pi + 15 tRNA(ala) + 4 tRNA(arg) + 7 tRNA(asp) + 6 tRNA(gln) + 5 tRNA(glu) + 3 tRNA(gly) + tRNA(his) + 11 tRNA(leu) + 6 tRNA(lys) + 3 tRNA(met) + 4 tRNA(phe) + 3 tRNA(pro) + 12 tRNA(ser) + 5 tRNA(thr) + 3 tRNA(trp) + 2 tRNA(tyr) + 9 tRNA(val)  (cytosol)
   Genes: APOC3 Closed in the default model.

10. MAR05160
   8022 ATP + 262 glycyl-tRNA(gly) + 8023 H2O + 134 L-alanyl-tRNA(ala) + 134 L-arginyl-tRNA(arg) + 138 L-asparaginyl-tRNA(asn) + 176 L-aspartyl-tRNA(asp) + 48 L-cysteinyl-tRNA(cys) + 110 L-glutaminyl-tRNA(gln) + 186 L-glutamyl-tRNA(glu) + 62 L-histidyl-tRNA(his) + 104 L-isoleucyl-tRNA(ile) + 166 L-leucyl-tRNA(leu) + 154 L-lysyl-tRNA(lys) + 48 L-methionyl-tRNA(met) + 98 L-phenylalanyl-tRNA(phe) + 114 L-prolyl-tRNA(pro) + 278 L-seryl-tRNA(ser) + 182 L-threonyl-tRNA(thr) + 60 L-tryptophanyl-tRNA(trp) + 98 L-tyrosyl-tRNA(tyr) + 122 L-valyl-tRNA(val) => 8022 ADP + fibrinogen + 10622 H+ + 8022 Pi + 134 tRNA(ala) + 134 tRNA(arg) + 138 tRNA(asn) + 176 tRNA(asp) + 48 tRNA(cys) + 110 tRNA(gln) + 186 tRNA(glu) + 262 tRNA(gly) + 62 tRNA(his) + 104 tRNA(ile) + 166 tRNA(leu) + 154 tRNA(lys) + 48 tRNA(met) + 98 tRNA(phe) + 114 tRNA(pro) + 278 tRNA(ser) + 182 tRNA(thr) + 60 tRNA(trp) + 98 tRNA(tyr) + 122 tRNA(val)  (cytosol)
   Genes: FGA Closed in the default model.

11. MAR05161
   1218 ATP + 31 glycyl-tRNA(gly) + 1219 H2O + 30 L-alanyl-tRNA(ala) + 9 L-arginyl-tRNA(arg) + 21 L-asparaginyl-tRNA(asn) + 25 L-aspartyl-tRNA(asp) + 12 L-cysteinyl-tRNA(cys) + 17 L-glutaminyl-tRNA(gln) + 25 L-glutamyl-tRNA(glu) + 13 L-histidyl-tRNA(his) + 18 L-isoleucyl-tRNA(ile) + 31 L-leucyl-tRNA(leu) + 35 L-lysyl-tRNA(lys) + 5 L-methionyl-tRNA(met) + 8 L-phenylalanyl-tRNA(phe) + 21 L-prolyl-tRNA(pro) + 18 L-seryl-tRNA(ser) + 22 L-threonyl-tRNA(thr) + 8 L-tryptophanyl-tRNA(trp) + 21 L-tyrosyl-tRNA(tyr) + 36 L-valyl-tRNA(val) => 1218 ADP + 1618 H+ + haptoglobin + 1218 Pi + 30 tRNA(ala) + 9 tRNA(arg) + 21 tRNA(asn) + 25 tRNA(asp) + 12 tRNA(cys) + 17 tRNA(gln) + 25 tRNA(glu) + 31 tRNA(gly) + 13 tRNA(his) + 18 tRNA(ile) + 31 tRNA(leu) + 35 tRNA(lys) + 5 tRNA(met) + 8 tRNA(phe) + 21 tRNA(pro) + 18 tRNA(ser) + 22 tRNA(thr) + 8 tRNA(trp) + 21 tRNA(tyr) + 36 tRNA(val)  (cytosol) Closed in the default model.

12. MAR05162
   2430 ATP + 62 glycyl-tRNA(gly) + 2431 H2O + 37 L-alanyl-tRNA(ala) + 42 L-arginyl-tRNA(arg) + 40 L-asparaginyl-tRNA(asn) + 36 L-aspartyl-tRNA(asp) + 48 L-cysteinyl-tRNA(cys) + 31 L-glutaminyl-tRNA(gln) + 56 L-glutamyl-tRNA(glu) + 24 L-histidyl-tRNA(his) + 22 L-isoleucyl-tRNA(ile) + 48 L-leucyl-tRNA(leu) + 49 L-lysyl-tRNA(lys) + 11 L-methionyl-tRNA(met) + 21 L-phenylalanyl-tRNA(phe) + 69 L-prolyl-tRNA(pro) + 56 L-seryl-tRNA(ser) + 61 L-threonyl-tRNA(thr) + 19 L-tryptophanyl-tRNA(trp) + 30 L-tyrosyl-tRNA(tyr) + 48 L-valyl-tRNA(val) => 2430 ADP + 3239 H+ + 2430 Pi + plasminogen + 37 tRNA(ala) + 42 tRNA(arg) + 40 tRNA(asn) + 36 tRNA(asp) + 48 tRNA(cys) + 31 tRNA(gln) + 56 tRNA(glu) + 62 tRNA(gly) + 24 tRNA(his) + 22 tRNA(ile) + 48 tRNA(leu) + 49 tRNA(lys) + 11 tRNA(met) + 21 tRNA(phe) + 69 tRNA(pro) + 56 tRNA(ser) + 61 tRNA(thr) + 19 tRNA(trp) + 30 tRNA(tyr) + 48 tRNA(val)  (cytosol)
   Genes: PLG Closed in the default model.

13. MAR05163
   1866 ATP + 49 glycyl-tRNA(gly) + 1867 H2O + 42 L-alanyl-tRNA(ala) + 44 L-arginyl-tRNA(arg) + 25 L-asparaginyl-tRNA(asn) + 35 L-aspartyl-tRNA(asp) + 26 L-cysteinyl-tRNA(cys) + 26 L-glutaminyl-tRNA(gln) + 51 L-glutamyl-tRNA(glu) + 13 L-histidyl-tRNA(his) + 22 L-isoleucyl-tRNA(ile) + 51 L-leucyl-tRNA(leu) + 29 L-lysyl-tRNA(lys) + 9 L-methionyl-tRNA(met) + 21 L-phenylalanyl-tRNA(phe) + 33 L-prolyl-tRNA(pro) + 38 L-seryl-tRNA(ser) + 36 L-threonyl-tRNA(thr) + 14 L-tryptophanyl-tRNA(trp) + 21 L-tyrosyl-tRNA(tyr) + 37 L-valyl-tRNA(val) => 1866 ADP + 2475 H+ + 1866 Pi + prothrombin + 42 tRNA(ala) + 44 tRNA(arg) + 25 tRNA(asn) + 35 tRNA(asp) + 26 tRNA(cys) + 26 tRNA(gln) + 51 tRNA(glu) + 49 tRNA(gly) + 13 tRNA(his) + 22 tRNA(ile) + 51 tRNA(leu) + 29 tRNA(lys) + 9 tRNA(met) + 21 tRNA(phe) + 33 tRNA(pro) + 38 tRNA(ser) + 36 tRNA(thr) + 14 tRNA(trp) + 21 tRNA(tyr) + 37 tRNA(val)  (cytosol)
   Genes: F2 Closed in the default model.

14. MAR05164
   2094 ATP + 52 glycyl-tRNA(gly) + 2095 H2O + 61 L-alanyl-tRNA(ala) + 27 L-arginyl-tRNA(arg) + 34 L-asparaginyl-tRNA(asn) + 45 L-aspartyl-tRNA(asp) + 40 L-cysteinyl-tRNA(cys) + 17 L-glutaminyl-tRNA(gln) + 42 L-glutamyl-tRNA(glu) + 19 L-histidyl-tRNA(his) + 15 L-isoleucyl-tRNA(ile) + 65 L-leucyl-tRNA(leu) + 58 L-lysyl-tRNA(lys) + 10 L-methionyl-tRNA(met) + 28 L-phenylalanyl-tRNA(phe) + 32 L-prolyl-tRNA(pro) + 41 L-seryl-tRNA(ser) + 30 L-threonyl-tRNA(thr) + 8 L-tryptophanyl-tRNA(trp) + 26 L-tyrosyl-tRNA(tyr) + 48 L-valyl-tRNA(val) => MAM00186c + 2094 ADP + 2790 H+ + 2094 Pi + 61 tRNA(ala) + 27 tRNA(arg) + 34 tRNA(asn) + 45 tRNA(asp) + 40 tRNA(cys) + 17 tRNA(gln) + 42 tRNA(glu) + 52 tRNA(gly) + 19 tRNA(his) + 15 tRNA(ile) + 65 tRNA(leu) + 58 tRNA(lys) + 10 tRNA(met) + 28 tRNA(phe) + 32 tRNA(pro) + 41 tRNA(ser) + 30 tRNA(thr) + 8 tRNA(trp) + 26 tRNA(tyr) + 48 tRNA(val)  (cytosol)
   Genes: TFRC Closed in the default model.

15. MAR05165
   951 ATP + 18 glycyl-tRNA(gly) + 952 H2O + 39 L-alanyl-tRNA(ala) + 34 L-arginyl-tRNA(arg) + L-asparaginyl-tRNA(asn) + 11 L-aspartyl-tRNA(asp) + 2 L-cysteinyl-tRNA(cys) + 32 L-glutaminyl-tRNA(gln) + 40 L-glutamyl-tRNA(glu) + 2 L-histidyl-tRNA(his) + 2 L-isoleucyl-tRNA(ile) + 41 L-leucyl-tRNA(leu) + 13 L-lysyl-tRNA(lys) + 8 L-methionyl-tRNA(met) + 4 L-phenylalanyl-tRNA(phe) + 8 L-prolyl-tRNA(pro) + 14 L-seryl-tRNA(ser) + 12 L-threonyl-tRNA(thr) + 8 L-tryptophanyl-tRNA(trp) + 4 L-tyrosyl-tRNA(tyr) + 24 L-valyl-tRNA(val) => 951 ADP + apoE + 1264 H+ + 951 Pi + 39 tRNA(ala) + 34 tRNA(arg) + tRNA(asn) + 11 tRNA(asp) + 2 tRNA(cys) + 32 tRNA(gln) + 40 tRNA(glu) + 18 tRNA(gly) + 2 tRNA(his) + 2 tRNA(ile) + 41 tRNA(leu) + 13 tRNA(lys) + 8 tRNA(met) + 4 tRNA(phe) + 8 tRNA(pro) + 14 tRNA(ser) + 12 tRNA(thr) + 8 tRNA(trp) + 4 tRNA(tyr) + 24 tRNA(val)  (cytosol)
   Genes: APOE

16. MAR05166, EC 3.4.24.19
   801 ATP + 11 glycyl-tRNA(gly) + 802 H2O + 23 L-alanyl-tRNA(ala) + 17 L-arginyl-tRNA(arg) + 5 L-asparaginyl-tRNA(asn) + 16 L-aspartyl-tRNA(asp) + 19 L-glutaminyl-tRNA(gln) + 30 L-glutamyl-tRNA(glu) + 6 L-histidyl-tRNA(his) + 41 L-leucyl-tRNA(leu) + 22 L-lysyl-tRNA(lys) + 4 L-methionyl-tRNA(met) + 8 L-phenylalanyl-tRNA(phe) + 10 L-prolyl-tRNA(pro) + 16 L-seryl-tRNA(ser) + 12 L-threonyl-tRNA(thr) + 5 L-tryptophanyl-tRNA(trp) + 7 L-tyrosyl-tRNA(tyr) + 15 L-valyl-tRNA(val) => 801 ADP + apoA1 + 1061 H+ + 801 Pi + 23 tRNA(ala) + 17 tRNA(arg) + 5 tRNA(asn) + 16 tRNA(asp) + 19 tRNA(gln) + 30 tRNA(glu) + 11 tRNA(gly) + 6 tRNA(his) + 41 tRNA(leu) + 22 tRNA(lys) + 4 tRNA(met) + 8 tRNA(phe) + 10 tRNA(pro) + 16 tRNA(ser) + 12 tRNA(thr) + 5 tRNA(trp) + 7 tRNA(tyr) + 15 tRNA(val)  (cytosol)
   Genes: BMP1

17. MAR05167
   315 ATP + 5 glycyl-tRNA(gly) + 316 H2O + 8 L-alanyl-tRNA(ala) + 3 L-asparaginyl-tRNA(asn) + 7 L-aspartyl-tRNA(asp) + 5 L-cysteinyl-tRNA(cys) + 5 L-glutaminyl-tRNA(gln) + 10 L-glutamyl-tRNA(glu) + L-histidyl-tRNA(his) + 4 L-isoleucyl-tRNA(ile) + 6 L-leucyl-tRNA(leu) + 12 L-lysyl-tRNA(lys) + 3 L-methionyl-tRNA(met) + 9 L-phenylalanyl-tRNA(phe) + 3 L-prolyl-tRNA(pro) + 7 L-seryl-tRNA(ser) + 4 L-threonyl-tRNA(thr) + L-tryptophanyl-tRNA(trp) + L-tyrosyl-tRNA(tyr) + 11 L-valyl-tRNA(val) => 315 ADP + 415 H+ + 315 Pi + thioredoxin + 8 tRNA(ala) + 3 tRNA(asn) + 7 tRNA(asp) + 5 tRNA(cys) + 5 tRNA(gln) + 10 tRNA(glu) + 5 tRNA(gly) + tRNA(his) + 4 tRNA(ile) + 6 tRNA(leu) + 12 tRNA(lys) + 3 tRNA(met) + 9 tRNA(phe) + 3 tRNA(pro) + 7 tRNA(ser) + 4 tRNA(thr) + tRNA(trp) + tRNA(tyr) + 11 tRNA(val)  (cytosol)
   Evidence: PMID 14702039, 15164053, 16097034, 1874447, 1998498, 2176490, 2785919, 3170595 Closed in the default model.

18. MAR05168
   498 ATP + 10 glycyl-tRNA(gly) + 499 H2O + 11 L-alanyl-tRNA(ala) + 9 L-arginyl-tRNA(arg) + 4 L-asparaginyl-tRNA(asn) + 12 L-aspartyl-tRNA(asp) + 3 L-cysteinyl-tRNA(cys) + 10 L-glutaminyl-tRNA(gln) + 6 L-glutamyl-tRNA(glu) + 3 L-histidyl-tRNA(his) + 9 L-isoleucyl-tRNA(ile) + 15 L-leucyl-tRNA(leu) + 11 L-lysyl-tRNA(lys) + 4 L-methionyl-tRNA(met) + 6 L-phenylalanyl-tRNA(phe) + 12 L-prolyl-tRNA(pro) + 8 L-seryl-tRNA(ser) + 12 L-threonyl-tRNA(thr) + 2 L-tryptophanyl-tRNA(trp) + 2 L-tyrosyl-tRNA(tyr) + 17 L-valyl-tRNA(val) => 498 ADP + 666 H+ + mitothioredoxin + 498 Pi + 11 tRNA(ala) + 9 tRNA(arg) + 4 tRNA(asn) + 12 tRNA(asp) + 3 tRNA(cys) + 10 tRNA(gln) + 6 tRNA(glu) + 10 tRNA(gly) + 3 tRNA(his) + 9 tRNA(ile) + 15 tRNA(leu) + 11 tRNA(lys) + 4 tRNA(met) + 6 tRNA(phe) + 12 tRNA(pro) + 8 tRNA(ser) + 12 tRNA(thr) + 2 tRNA(trp) + 2 tRNA(tyr) + 17 tRNA(val)  (cytosol)
   Evidence: PMID 10591208, 12032145, 12080052, 15461802, 15489334, 16195549 Closed in the default model.

19. MAR05169
   855 ATP + 21 glycyl-tRNA(gly) + 856 H2O + 21 L-alanyl-tRNA(ala) + 20 L-arginyl-tRNA(arg) + 11 L-asparaginyl-tRNA(asn) + 10 L-aspartyl-tRNA(asp) + 5 L-cysteinyl-tRNA(cys) + 17 L-glutaminyl-tRNA(gln) + 22 L-glutamyl-tRNA(glu) + 6 L-histidyl-tRNA(his) + 10 L-isoleucyl-tRNA(ile) + 31 L-leucyl-tRNA(leu) + 19 L-lysyl-tRNA(lys) + 12 L-methionyl-tRNA(met) + 6 L-phenylalanyl-tRNA(phe) + 12 L-prolyl-tRNA(pro) + 20 L-seryl-tRNA(ser) + 12 L-threonyl-tRNA(thr) + 5 L-tryptophanyl-tRNA(trp) + 4 L-tyrosyl-tRNA(tyr) + 21 L-valyl-tRNA(val) => 855 ADP + 1147 H+ + 855 Pi + STAR + 21 tRNA(ala) + 20 tRNA(arg) + 11 tRNA(asn) + 10 tRNA(asp) + 5 tRNA(cys) + 17 tRNA(gln) + 22 tRNA(glu) + 21 tRNA(gly) + 6 tRNA(his) + 10 tRNA(ile) + 31 tRNA(leu) + 19 tRNA(lys) + 12 tRNA(met) + 6 tRNA(phe) + 12 tRNA(pro) + 20 tRNA(ser) + 12 tRNA(thr) + 5 tRNA(trp) + 4 tRNA(tyr) + 21 tRNA(val)  (cytosol) Closed in the default model.

20. MAR05170
   579 ATP + 13 glycyl-tRNA(gly) + 580 H2O + 10 L-alanyl-tRNA(ala) + 4 L-arginyl-tRNA(arg) + 3 L-asparaginyl-tRNA(asn) + 9 L-aspartyl-tRNA(asp) + 8 L-cysteinyl-tRNA(cys) + 4 L-glutaminyl-tRNA(gln) + 11 L-glutamyl-tRNA(glu) + 3 L-histidyl-tRNA(his) + 12 L-isoleucyl-tRNA(ile) + 28 L-leucyl-tRNA(leu) + 11 L-lysyl-tRNA(lys) + 4 L-methionyl-tRNA(met) + 5 L-phenylalanyl-tRNA(phe) + 19 L-prolyl-tRNA(pro) + 20 L-seryl-tRNA(ser) + 10 L-threonyl-tRNA(thr) + 3 L-tryptophanyl-tRNA(trp) + 4 L-tyrosyl-tRNA(tyr) + 12 L-valyl-tRNA(val) => 579 ADP + GM2A + 767 H+ + 579 Pi + 10 tRNA(ala) + 4 tRNA(arg) + 3 tRNA(asn) + 9 tRNA(asp) + 8 tRNA(cys) + 4 tRNA(gln) + 11 tRNA(glu) + 13 tRNA(gly) + 3 tRNA(his) + 12 tRNA(ile) + 28 tRNA(leu) + 11 tRNA(lys) + 4 tRNA(met) + 5 tRNA(phe) + 19 tRNA(pro) + 20 tRNA(ser) + 10 tRNA(thr) + 3 tRNA(trp) + 4 tRNA(tyr) + 12 tRNA(val)  (cytosol) Closed in the default model.

21. MAR05171
   975 ATP + 28 glycyl-tRNA(gly) + 976 H2O + 38 L-alanyl-tRNA(ala) + 23 L-arginyl-tRNA(arg) + 5 L-asparaginyl-tRNA(asn) + 14 L-aspartyl-tRNA(asp) + 6 L-cysteinyl-tRNA(cys) + 7 L-glutaminyl-tRNA(gln) + 15 L-glutamyl-tRNA(glu) + 10 L-histidyl-tRNA(his) + 6 L-isoleucyl-tRNA(ile) + 37 L-leucyl-tRNA(leu) + 14 L-lysyl-tRNA(lys) + 14 L-methionyl-tRNA(met) + 10 L-phenylalanyl-tRNA(phe) + 26 L-prolyl-tRNA(pro) + 25 L-seryl-tRNA(ser) + 10 L-threonyl-tRNA(thr) + 3 L-tryptophanyl-tRNA(trp) + 14 L-tyrosyl-tRNA(tyr) + 20 L-valyl-tRNA(val) => 975 ADP + apocytochrome-C + 1308 H+ + 975 Pi + 38 tRNA(ala) + 23 tRNA(arg) + 5 tRNA(asn) + 14 tRNA(asp) + 6 tRNA(cys) + 7 tRNA(gln) + 15 tRNA(glu) + 28 tRNA(gly) + 10 tRNA(his) + 6 tRNA(ile) + 37 tRNA(leu) + 14 tRNA(lys) + 14 tRNA(met) + 10 tRNA(phe) + 26 tRNA(pro) + 25 tRNA(ser) + 10 tRNA(thr) + 3 tRNA(trp) + 14 tRNA(tyr) + 20 tRNA(val)  (cytosol) Closed in the default model.

22. MAR05172
   1050 ATP + 18 glycyl-tRNA(gly) + 1051 H2O + 22 L-alanyl-tRNA(ala) + 12 L-arginyl-tRNA(arg) + 12 L-asparaginyl-tRNA(asn) + 26 L-aspartyl-tRNA(asp) + 6 L-cysteinyl-tRNA(cys) + 14 L-glutaminyl-tRNA(gln) + 15 L-glutamyl-tRNA(glu) + 9 L-histidyl-tRNA(his) + 12 L-isoleucyl-tRNA(ile) + 39 L-leucyl-tRNA(leu) + 18 L-lysyl-tRNA(lys) + 8 L-methionyl-tRNA(met) + 20 L-phenylalanyl-tRNA(phe) + 15 L-prolyl-tRNA(pro) + 31 L-seryl-tRNA(ser) + 25 L-threonyl-tRNA(thr) + 7 L-tryptophanyl-tRNA(trp) + 13 L-tyrosyl-tRNA(tyr) + 28 L-valyl-tRNA(val) => 1050 ADP + glycogenin + 1389 H+ + 1050 Pi + 22 tRNA(ala) + 12 tRNA(arg) + 12 tRNA(asn) + 26 tRNA(asp) + 6 tRNA(cys) + 14 tRNA(gln) + 15 tRNA(glu) + 18 tRNA(gly) + 9 tRNA(his) + 12 tRNA(ile) + 39 tRNA(leu) + 18 tRNA(lys) + 8 tRNA(met) + 20 tRNA(phe) + 15 tRNA(pro) + 31 tRNA(ser) + 25 tRNA(thr) + 7 tRNA(trp) + 13 tRNA(tyr) + 28 tRNA(val)  (cytosol)
   Evidence: PMID 10395894, 10721716, 15489334, 8602861, 8661012 Closed in the default model.

23. MAR05174
   1425 ATP + 32 glycyl-tRNA(gly) + 1426 H2O + 34 L-alanyl-tRNA(ala) + 22 L-arginyl-tRNA(arg) + 20 L-asparaginyl-tRNA(asn) + 22 L-aspartyl-tRNA(asp) + 10 L-cysteinyl-tRNA(cys) + 13 L-glutaminyl-tRNA(gln) + 31 L-glutamyl-tRNA(glu) + 16 L-histidyl-tRNA(his) + 25 L-isoleucyl-tRNA(ile) + 38 L-leucyl-tRNA(leu) + 35 L-lysyl-tRNA(lys) + 7 L-methionyl-tRNA(met) + 21 L-phenylalanyl-tRNA(phe) + 20 L-prolyl-tRNA(pro) + 43 L-seryl-tRNA(ser) + 25 L-threonyl-tRNA(thr) + 9 L-tryptophanyl-tRNA(trp) + 17 L-tyrosyl-tRNA(tyr) + 35 L-valyl-tRNA(val) => 1425 ADP + 1904 H+ + LPL + 1425 Pi + 34 tRNA(ala) + 22 tRNA(arg) + 20 tRNA(asn) + 22 tRNA(asp) + 10 tRNA(cys) + 13 tRNA(gln) + 31 tRNA(glu) + 32 tRNA(gly) + 16 tRNA(his) + 25 tRNA(ile) + 38 tRNA(leu) + 35 tRNA(lys) + 7 tRNA(met) + 21 tRNA(phe) + 20 tRNA(pro) + 43 tRNA(ser) + 25 tRNA(thr) + 9 tRNA(trp) + 17 tRNA(tyr) + 35 tRNA(val)  (cytosol) Closed in the default model.

24. PROTEIN_BS
   0.6 alanine + 0.377 arginine + 0.2881 asparagine + 0.359 aspartate + 0.145 cysteine + 0.386 glutamate + 0.322 glutamine + 0.538 glycine + 0.143 histidine + 0.324 isoleucine + 0.564 leucine + 0.57 lysine + 0.138 methionine + 0.219 phenylalanine + 0.313 proline + 0.43 serine + 0.386 threonine + 0.044 tryptophan + 0.182 tyrosine + 0.416 valine => [protein]  (cytosol)